Porphyrin and chlorophyll metabolism in Francisella tularensis subsp. tularensis SCHU S4
Subsystem of 177416.18 (emmamglass/PATHGENN), a genome-scale metabolic model of Francisella tularensis subsp. tularensis SCHU S4. It holds 20 reactions and 22 genes.
The model file names no subsystems; reactions are grouped by the subsystem or pathway that their identifiers have in BiGG, VMH, KEGG or MetaCyc, so a group may be only a fragment of its pathway.
Identifiers like pbor:BSF38_03864 are KEGG genes, often of other species, which seem to stand in for this genome's matching genes.

reaction | equation | compartment | EC | gene rule | PMID
Ferroxidase, Iron Ii:Oxygen Oxidoreductase | O2 + 4 Fe2+ + 4 H+ <-> 4 fe3 + 2 H2O | cytosol | 1.16.3.1 | pbor:BSF38_03864 or ftq:RO31_1691 | -
(S)-4-Amino-5-oxopentanoate 4,5-aminomutase | L-Glutamate1-semialdehyde <-> 5-Aminolevulinate | cytosol | 5.4.3.8 | ftu:FTT_0927 or nah:F5544_08375 | -
5-Aminolevulinate hydro-lyase(adding 5-aminolevulinate and | 2 5-Aminolevulinate -> 2 H2O + H+ + Porphobilinogen | cytosol | 4.2.1.24 | ftu:FTT_0462 | -
(4-[2-carboxyethyl]-3-[carboxymethyl]pyrrol-2-yl)methyltransferase (hydrolysing) | 4 Porphobilinogen + H2O -> Hydroxymethylbilane + 4 NH3 | cytosol | 2.5.1.61, 4.3.1.8 | ftu:FTT_0259 | -
Hydroxymethylbilane hydro-lyase(cyclizing) | Hydroxymethylbilane <-> H2O + UroporphyrinogenIII | cytosol | 4.2.1.75 | ftu:FTT_1408c | -
Uroporphyrinogen Iii Decarboxylase | UroporphyrinogenIII + 4 H+ -> 4 CO2 + CoproporphyrinogenIII | cytosol | 4.1.1.37 | ftu:FTT_0047 | -
Coproporphyrinogen Iii Oxidase | CoproporphyrinogenIII + O2 + 2 H+ -> ProtoporphyrinogenIX + 2 H2O + 2 CO2 | cytosol | 1.3.3.3 | ftu:FTT_1063 | -
Protoporphyrinogen Oxidase (Ppox) | 3 O2 + 2 ProtoporphyrinogenIX <-> 6 H2O + 2 Protoporphyrin | cytosol | 1.3.3.4 | dwd:DSCW_26300 or pph:Ppha_2540 | -
FCLT | Protoporphyrin + Fe2+ <-> Heme + 2 H+ | cytosol | 4.99.1.1 | ftu:FTT_1138 | -
Heme O Biosynthesis | H2O + Heme + Farnesyldiphosphate <-> hemeO + PPi + H+ | cytosol | 2.5.1.- | ftu:FTT_0285 | -
Magnesium-protoporphyrin IX chelatase | Mg + H2O + ATP + Protoporphyrin <-> Mg-protoporphyrin IX + ADP + Phosphate + 3 H+ | cytosol | 6.6.1.1 | sta:STHERM_c13550 or mka:MK0192 | -
Coproporphyrinogen-Iii:S-Adenosyl-L-Methionine Oxidoreductase(Decarboxylating) | 2 S-Adenosyl-L-methionine + CoproporphyrinogenIII <-> 2 5'-Deoxyadenosine + 2 CO2 + 2 L-Methionine + ProtoporphyrinogenIX | cytosol | 1.3.98.3, 1.3.99.22 | cazo:G3A45_02800 | -
Anaerobic Cobalt Chelatase | Co2+ + Sirohydrochlorin <-> Cobalt-precorrin 2 + 2 H+ | cytosol | 4.99.1.3 | kal:KALB_1452 | -
S-Adenosyl-L-Methionine:Cobalt-Precorrin-5B (C1)-Methyltransferase | Cobalt-precorrin 5B + S-Adenosyl-L-methionine <-> Cobalt-precorrin 6 + S-Adenosyl-homocysteine + H+ | cytosol | 2.1.1.195 | pth:PTH_0951 or fpr:FP2_02770 | -
S-Adenosyl-L-methionine:precorrin-3B C17-methyltransferase | Precorrin 3B + S-Adenosyl-L-methionine <-> Precorrin 4 + S-Adenosyl-homocysteine + 2 H+ | cytosol | 2.1.1.131 | fva:FV113G1_14560 | -
precorrin-3B C17-methyltransferase | Cobalt-precorrin 3 + S-Adenosyl-L-methionine <-> Cobalt-precorrin 4 + S-Adenosyl-homocysteine + H+ | cytosol | 2.1.1.131 | fva:FV113G1_14560 | -
Precorrin 5 <=> Precorrin 6X | Precorrin 5 + H2O + S-Adenosyl-L-methionine <-> Precorrin 6A + S-Adenosyl-homocysteine + Acetate + 2 H+ | cytosol | 2.1.1.152 | mbry:B1812_16085 | -
3-vinylbacteriochlorophyllide-a:ferredoxin oxidoreductase | Chlorophyllide + 2 H+ + Reducedferredoxin <-> 2-deacetyl-2-vinyl bacteriochlorophyllide a + Oxidizedferredoxin | cytosol | - | rdp:RD2015_1037 | -
3-hydroxyethylbacteriochlorophyllide-a:ferredoxin oxidoreductase | 2-devinyl-2-hydroxyethylchlorophyllide a + 2 H+ + Reducedferredoxin <-> 3-Hydroxyethylbacteriochlorophyllide a + Oxidizedferredoxin | cytosol | - | rdp:RD2015_1037 | -
RXN-10642 | UroporphyrinogenI + 4 H+ -> CoproporphyrinogenI + 4 CO2 | cytosol | 4.1.1.37 | ftu:FTT_0047 | -

Genes: pbor:BSF38_03864, ftq:RO31_1691, ftu:FTT_1138, ftu:FTT_1063, dwd:DSCW_26300, pph:Ppha_2540, ftu:FTT_0259, ftu:FTT_0462, ftu:FTT_0927, nah:F5544_08375, kal:KALB_1452, cazo:G3A45_02800, pth:PTH_0951, fpr:FP2_02770, rdp:RD2015_1037, sta:STHERM_c13550, mka:MK0192, fva:FV113G1_14560, ftu:FTT_0047, ftu:FTT_0285, mbry:B1812_16085, ftu:FTT_1408c